Fatty Acid Degradation in an organism that the file does not name
Subsystem of OptFlux repository model iLB1027_lipid, a genome-scale metabolic model of an organism that the file does not name. It holds 1 reaction and 2 genes.
The model file names no subsystems; reactions are grouped by the subsystem or pathway that their identifiers have in BiGG, VMH, KEGG or MetaCyc, so a group may be only a fragment of its pathway.

reaction | equation | compartment | EC | gene rule | PMID
Acyl-CoA dehydrogenase (16:0) | FAD, oxidized + Palmitoyl-CoA (C16:0) -> (2E)-hexadecenoyl-CoA + FADH2, reduced | mitochondrion | - | G_309784 or G_311550 | -

Genes: G_309784, G_311550